Pentose and glucuronate interconversions in Escherichia coli O157 H7 str TW14588
Subsystem of AGORA2 Escherichia coli O157 H7 str TW14588, a genome-scale metabolic model of Escherichia coli O157 H7 str TW14588, version 2.01. It holds 14 reactions and 15 genes.

1. arabinose-5-phosphate isomerase (A5PISO), EC 5.3.1.13
   D-ribulose 5-phosphate(2-) <-> D-Arabinose 5-phosphate  (cytosol)
   Genes: ESCCO14588_RS14195
   MetaNetX MNXR300

2. altronate hydrolase (ALTRH), EC 4.2.1.7
   D-Altronate -> 2-Dehydro-3-deoxy-D-gluconate + H2O  (cytosol)
   Genes: ESCCO14588_RS13660
   MetaNetX MNXR686

3. 2-dehydro-3-deoxygluconokinase (DDGLK), EC 2.7.1.178, 2.7.1.45
   2-Dehydro-3-deoxy-D-gluconate + ATP -> 2-Dehydro-3-deoxy-D-gluconate 6-phosphate + ADP + H+  (cytosol)
   Genes: ESCCO14588_RS15835

4. L-arabinose isomerase (ARAI), EC 5.3.1.4
   L-arabinose <-> L-Ribulose  (cytosol)
   Genes: ESCCO14588_RS20765
   MetaNetX MNXR5440

5. glucuronate isomerase (D-glucuronate) (GUI1), EC 5.3.1.12
   D-glucuronate <-> D-Fructuronate  (cytosol)
   Genes: ESCCO14588_RS13665
   MetaNetX MNXR2849

6. Mannonate oxidoreductase (MANAO), EC 1.1.1.57
   D-Mannonate + NAD+ <-> D-Fructuronate + H+ + NADH  (cytosol)
   Genes: ESCCO14588_RS20050 or ESCCO14588_RS04895
   MetaNetX MNXR3421

7. glucuronate isomerase (D-galacturonate) (GUI2), EC 5.3.1.12
   D-Galacturonate <-> D-Tagaturonate  (cytosol)
   Genes: ESCCO14588_RS13665
   MetaNetX MNXR84894

8. tagaturonate reductase (TAGURr), EC 1.1.1.58
   D-Altronate + NAD+ <-> H+ + NADH + D-Tagaturonate  (cytosol)
   Genes: ESCCO14588_RS04775
   MetaNetX MNXR4977

9. 3-keto-L-gulonate 6-phosphate decarboxylase (KG6PDC), EC 4.1.1.85
   3-keto-L-gulonate-6-phosphate + H+ -> CO2 + L-Xylulose 5-phosphate  (cytosol)
   Genes: ESCCO14588_RS19545
   MetaNetX MNXR3177

10. L-ribulose-5-phosphate 3-epimerase (RB5PE), EC 5.1.3.22, 5.-.-.-
   L-Ribulose 5-phosphate <-> L-Xylulose 5-phosphate  (cytosol)
   Genes: 502346.5.1461_37.peg or 502346.5.2428_38.peg
   MetaNetX MNXR5347

11. D-mannonate hydrolyase (MNNH), EC 4.2.1.8
   D-Mannonate -> 2-Dehydro-3-deoxy-D-gluconate + H2O  (cytosol)
   Genes: ESCCO14588_RS20045
   MetaNetX MNXR3617

12. L-ribulose-phosphate 4-epimerase (RBP4E), EC 5.1.3.4
   L-Ribulose 5-phosphate <-> D-xylulose 5-phosphate(2-)  (cytosol)
   Genes: ESCCO14588_RS20760
   MetaNetX MNXR4588

13. Rhamnulokinase (RMK2), EC 2.7.1.5
   ATP + L-xylulose <-> ADP + H+ + L-Xylulose 1-phosphate  (cytosol)
   Genes: ESCCO14588_RS18010
   MetaNetX MNXR73818

14. xylose isomerase (XYLI1), EC 5.3.1.5
   aldehydo-D-xylose <-> D-xylulose  (cytosol)
   Genes: ESCCO14588_RS16075
   MetaNetX MNXR93714

Genes: ESCCO14588_RS14195, ESCCO14588_RS13660, ESCCO14588_RS20765, ESCCO14588_RS15835, ESCCO14588_RS13665, ESCCO14588_RS19545, ESCCO14588_RS20050, ESCCO14588_RS04895, ESCCO14588_RS20045, 502346.5.1461_37.peg, 502346.5.2428_38.peg, ESCCO14588_RS20760, ESCCO14588_RS18010, ESCCO14588_RS04775, ESCCO14588_RS16075